Exchange and demand reactions in Thermodesulfobacterium commune DSM 2178
Subsystem of KBase model GCF_000734015.1, a genome-scale metabolic model of Thermodesulfobacterium commune DSM 2178. It holds 52 reactions.

Boundary reactions, extracellular space, leaves the system: Arsenate; Gly-Gln; CO2; Vitamin B12r; Gly-Tyr; Gly-Phe; ala-L-asp-L; Gly-Leu; Gly-Cys; ala-L-glu-L; Hg2+; gly-glu-L; met-L-ala-L; L-Lactate; HYXN; Ala-His; Gly-Met; Cys-Gly; ala-L-Thr-L; Ala-Gln; Cd2+; Arsenite; Cbl; L-alanylglycine; Ala-Leu; gly-pro-L; BIOT; gly-asn-L; gly-asp-L; PPi; Vitamin B12; Pb.

Boundary reactions, extracellular space, both ways: Fe2+; Co2+; Zn2+; Mg; Mn2+; Cl-; fe3; D-Glucose; NH3; Na+; Phosphate; Ca2+; K+; O2; H+; H2O; Cu2+; Sulfate.

Boundary reactions, cytosol, leaves the system: glycogen(n-1); Biomass.